AA3 (Toepfer-Lab/C7-maize-syncom): genome-scale metabolic model of an organism or community that the file does not name
File AA3.xml in the GitHub repository Toepfer-Lab/C7-maize-syncom.

The model has 2218 reactions, 1498 metabolites and 960 genes. Metabolites by compartment: cytosol 984, extracellular space 279, periplasm 235.
The model file names no subsystems; reactions are grouped by the subsystem or pathway that their identifiers have in BiGG, VMH, KEGG or MetaCyc, so a group may be only a fragment of its pathway.

Subsystems (reactions, genes):
- Exchange and demand reactions: 281, 0
- Transport, Inner Membrane: 172, 119
- Transport: 158, 161
- Alternate Carbon Metabolism: 113, 98
- Cofactor and Prosthetic Group Biosynthesis: 103, 100
- Nucleotide Salvage Pathway: 100, 70
- Transport, Outer Membrane Porin: 84, 1
- PHAs Metabolism: 75, 2
- Fatty Acid Metabolism: 72, 8
- Glycerophospholipid metabolism: 72, 14
- Inorganic Ion Transport and Metabolism: 66, 41
- Transport, Outer Membrane: 45, 0
- Cell Envelope Biosynthesis: 44, 31
- Transport, extracellular: 43, 32
- Membrane Lipid Metabolism: 41, 9
- Arginine and proline metabolism: 33, 31
- Amino Acid Metabolism: 28, 7
- Reactions with no subsystem: 24, 14
- Glycolysis / Gluconeogenesis: 24, 39
- Purine and Pyrimidine Biosynthesis: 21, 26
- Transport, ABC system: 20, 9
- Methionine Metabolism: 20, 17
- Tyrosine, Tryptophan, and Phenylalanine Metabolism: 20, 23
- Valine, leucine, and isoleucine metabolism: 19, 13
- Threonine and Lysine Metabolism: 17, 20
- Oxidative Phosphorylation: 16, 20
- Murein Recycling: 15, 16
- Citric Acid Cycle: 15, 16
- Histidine metabolism: 14, 15
- Lipids: 13, 8
- Butanoate metabolism: 13, 9
- Alternate Carbon and Nitrogen source, Dipeptide Metabolism: 13, 1
- Glycine and Serine Metabolism: 13, 18
- ATP-driven transport: 12, 7
- Pyruvate metabolism: 11, 11
- Murein Biosynthesis: 11, 4
- Nitrogen metabolism: 11, 12
- Pentose phosphate pathway: 11, 17
- Starch and sucrose metabolism: 10, 7
- Xenobiotic tolerance: 10, 2
- Valine, leucine and isoleucine degradation: 10, 7
- Folate Metabolism: 10, 12
- Fatty acid synthesis: 9, 4
- Fatty Acid Degradation: 8, 6
- Cysteine Metabolism: 8, 11
- Redox Metabolism: 8, 10
- Sulfur metabolism: 8, 5
- Cell wall: 8, 2
- Nucleotide Metabolism: 7, 5
- Sterol Biosynthesis: 7, 4
- Mannan Metabolism: 7, 1
- Alanine and Aspartate Metabolism: 6, 9
- Lysine metabolism: 6, 3
- Secondary transporters: 6, 2
- Glutamate metabolism: 6, 8
- Cofactor and Prosthetic Group Metabolism: 6, 9
- Metabolite Repair: 6, 1
- Lipid Metabolism: 5, 3
- Aromatic Compound degradation: 5, 3
- Glyoxylate and dicarboxylate metabolism: 5, 7
- Iron uptake and metabolism: 5, 1
- Transport of unknown mechanism: 4, 0
- Glyoxylate Metabolism: 4, 5
- Methylglyoxal Metabolism: 4, 10
- Propanoate metabolism: 4, 4
- Carbohydrate Metabolism: 4, 4
- Tryptophan metabolism: 4, 5
- Heavy Metal Tolerance: 4, 3
- Carbohydrates and related molecules: 4, 4
- Fatty acid activation: 4, 3
- Transport, solvent extrusion: 4, 5
- Aromatic Compounds Degradation, Gallic acid Metabolism: 4, 3
- Purine metabolism: 4, 3
- Xylan Metabolism: 4, 2
- Anaplerotic Reactions: 4, 4
- Pentose and glucuronate interconversions: 3, 3
- Riboflavin metabolism: 3, 4
- Lysine biosynthesis: 3, 0
- TCA cycle: 3, 4
- Glycerolipid metabolism: 3, 9
- Pyrimidine metabolism: 3, 3
- Alternate Carbon and Nitrogen source, Amines and Polyamines Metabolism: 3, 2
- Central Metabolism: 3, 4
- Galactose metabolism: 3, 3
- Channel-type facilitator: 3, 6
- Fructose and mannose metabolism: 3, 4
- NAD Metabolism: 3, 2
- Pantothenate and CoA biosynthesis: 2, 0
- Vitamins & Cofactor Biosynthesis: 2, 1
- Nucleotides and nucleic acids: 2, 3
- Nucleotides: 2, 0
- aminophosphonate metabolism: 2, 1
- Nicotinate and nicotinamide metabolism: 2, 2
- ROS Detoxification: 2, 3
- Membrane bioenergetics: 2, 4
- Fatty acid biosynthesis: 2, 0
- Pyrimidine catabolism: 2, 1
- Inositol Metabolism: 2, 3
- Energy Production and Conversion: 2, 2
- Cholesterol metabolism: 2, 2
- Cell Wall/Membrane/Envelope Metabolism: 2, 0
- Alternate Carbon, Ascorbate and Aldarate Metabolism: 2, 1
- One carbon pool by folate: 2, 2
- Amino acids and related molecules: 2, 2
- Terpenoid backbone biosynthesis: 2, 0
- Glucan Metabolism: 2, 2
- Calvin cycle/Pentose phosphate pathway: 2, 1
- Amino acid metabolism: Valine, Leucine and Isoleucine biosynthesis: 2, 1
- Biomass and maintenance functions: 2, 2
- Gluconeogenesis: 2, 3
- Vitamin B6 metabolism: 2, 2
- Phenylalanine metabolism: 2, 1
- Benzoate degradation: 1, 1
- Urea cycle and metabolism of amino groups: 1, 2
- Alternate Carbon and Nitrogen source, Hydroxy proline metabolism: 1, 0
- Other Amino Acid Metabolism: 1, 0
- Aminosugars metabolism: 1, 1
- Alternate Carbon, Butanediol Metabolism: 1, 1
- Pyruvate Met: 1, 1
- Vitamins and Cofactor Biosynthesis: 1, 0
- Coenzymes and prosthetic groups: 1, 1
- Purine metabolism (De novo): 1, 1
- IMP Biosynthesis: 1, 3
- Cell Envelope Biosynthesis, Cellulose Metabolism: 1, 0
- PEP-dependent transporter: 1, 0
- Carbon metabolism: 1, 1
- Sulfite metabolism: 1, 2
- Alternate Carbon and Nitrogen source, Ectoine Metabolism: 1, 1
- Folate biosynthesis: 1, 1
- Photosynthesis: 1, 0
- Glycolysis: 1, 1
- Glycine, serine and threonine metabolism: 1, 1
- Vitamin B12 and protoheme metabolism: 1, 0
- Photorespiration/Glyoxylate Degredation: 1, 1
- Glutathione metabolism: 1, 2
- Teichoic acid biosynthesis: 1, 1
- Energy Metabolism: 1, 0
- Fatty acid elongation: 1, 4
- Laminarine Metabolism: 1, 2
- Alternate Carbon: 1, 0
- Polyprenyl Metabolism: 1, 0
- Cofactor and Prosthetic Group Biosynthesis, Terpenoid backbone biosynthesis: 1, 0
- Cysteine and methionine metabolism: 1, 0
- Inositol phosphate metabolism: 1, 0
- beta-Alanine metabolism: 1, 1
- Other: 1, 0
- NO3 transport: 1, 1
- Ubiquinone and other terpenoid-quinone biosynthesis: 1, 0
- Glyoxylate Biosynthesis: 1, 0
- CoA Biosynthesis: 1, 1
- Translation: 1, 1
- Pyridoxine Metabolism: 1, 2
- Phenylalanine, tyrosine and tryptophan biosynthesis: 1, 0
- Oxidoreduction of electron transfer metabolites: 1, 1
- MAL transport: 1, 0
- Phosphate and sulfur: 1, 1
- Thiamine metabolism: 1, 0
- Aminosugar metabolism: 1, 0
- Peptidoglycan Metabolism: 1, 1

Biomass reaction Biomass reaction: 0.000223 10-Formyltetrahydrofolate + 0.513689 L-Alanine + 0.000223 S-Adenosyl-L-methionine + 0.295792 L-Arginine + 0.241055 L-Asparagine + 0.241055 L-Aspartate + 54.1248 ATP + 0.005205 Calcium + 0.005205 Chloride + 0.000576 Coenzyme A + 0.0001 Co2+ + 0.133508 CTP + 0.000709 Copper + 0.09158 L-Cysteine + 0.026166 DATP + 0.027017 DCTP + 0.027017 DGTP + 0.026166 DTTP + 0.000223 Flavin adenine dinucleotide oxidized + 0.006715 Fe2+ + 0.007808 Iron (Fe3+) + 0.26316 L-Glutamine + 0.26316 L-Glutamate + 0.612638 Glycine + 0.001 Glycerol teichoic acid n45 unlinked unsubstituted + 0.001 Glycerol teichoic acid n45 unlinked D ala substituted + 0.001 Glycerol teichoic acid n45 unlinked glucose substituted + 0.215096 GTP + 48.6015 H2O + 0.094738 L-Histidine + 0.290529 L-Isoleucine + 0.195193 Potassium + 0.450531 L-Leucine + 5e-05 Lipoteichoic acid n24 linked glucose substituted + 5e-05 Lipoteichoic acid n24 linked N acetyl D glucosamine + 5e-05 Lipoteichoic acid n24 linked D alanine substituted + 5e-05 Lipoteichoic acid n24 linked unsubstituted + 0.343161 L-Lysine + 0.153686 L-Methionine + 0.008675 Magnesium + 0.000223 5,10-Methylenetetrahydrofolate + 0.000691 Manganese + 0.0001 Menaquinol 8 + 0.001831 Nicotinamide adenine dinucleotide + 0.000447 Nicotinamide adenine dinucleotide phosphate + 0.01 Peptidoglycan subunit of Bacillus subtilis + 0.185265 L-Phenylalanine + 0.221055 L-Proline + 0.000223 Pyridoxal 5'-phosphate + 0.000223 Riboflavin + 0.215792 L-Serine + 0.004338 Sulfate + 0.000223 5,6,7,8-Tetrahydrofolate + 0.000223 Thiamine diphosphate + 0.253687 L-Threonine + 0.056843 L-Tryptophan + 0.137896 L-Tyrosine + 0.144104 UTP + 0.423162 L-Valine + 0.000341 Zinc => 53.95 ADP + 53.95 H+ + 53.9457 Phosphate + 0.773903 Diphosphate